Pathway: Metabolic pathways - Halopseudomonas sp. SMJS2 (part 1 of 5)
KEGG pathway hasm01100
Organism: Halopseudomonas sp. SMJS2 (Prokaryotes > Bacteria > other Gammaproteobacteria > Halopseudomonas)
Derived from the reference map by orthology, which does not show that the pathway is active here.
Class: Pathway map

Fatty acid biosynthesis, elongation (module M00083, complete in this genome)
1) Acetyl-[acyl-carrier protein] + Malonyl-[acyl-carrier protein] <=> Acetoacetyl-[acp]. Acetyl-[acyl-carrier protein] + Malonyl-[acyl-carrier protein] <=> Acetoacetyl-[acp] + CO2 + Acyl-carrier protein (R04355, EC 2.3.1.179, 2.3.1.41). Catalysed by 3-oxoacyl-[acyl-carrier-protein] synthase I: fabB (QAO71_09380); 3-oxoacyl-[acyl-carrier-protein] synthase II: fabF (QAO71_08810).
2) Acetoacetyl-[acp] <=> (3R)-3-Hydroxybutanoyl-[acyl-carrier protein]. (3R)-3-Hydroxybutanoyl-[acyl-carrier protein] + NADP+ <=> Acetoacetyl-[acp] + NADPH + H+ (R04533, EC 1.1.1.100). Catalysed by 3-oxoacyl-[acyl-carrier protein] reductase: fabG (QAO71_08820), QAO71_12775.
3) (3R)-3-Hydroxybutanoyl-[acyl-carrier protein] <=> But-2-enoyl-[acyl-carrier protein]. (3R)-3-Hydroxybutanoyl-[acyl-carrier protein] <=> But-2-enoyl-[acyl-carrier protein] + H2O (R04428, EC 4.2.1.59). Catalysed by 3-hydroxyacyl-[acyl-carrier protein] dehydratase / trans-2-decenoyl-[acyl-carrier protein] isomerase: fabA (QAO71_09375); 3-hydroxyacyl-[acyl-carrier-protein] dehydratase: fabZ (QAO71_04065).
4) But-2-enoyl-[acyl-carrier protein] <=> Butyryl-[acp]. Butyryl-[acp] + NAD+ <=> But-2-enoyl-[acyl-carrier protein] + NADH + H+ (R04429, EC 1.3.1.9). Catalysed by enoyl-[acyl-carrier protein] reductase I: fabI (QAO71_07320). Alternatively: Butyryl-[acp] + NADP+ <=> But-2-enoyl-[acyl-carrier protein] + NADPH + H+ (R04430, EC 1.3.1.10). Catalysed by enoyl-[acyl-carrier protein] reductase I: fabI.
5) Butyryl-[acp] + Malonyl-[acyl-carrier protein] <=> 3-Oxohexanoyl-[acp]. Butyryl-[acp] + Malonyl-[acyl-carrier protein] <=> 3-Oxohexanoyl-[acp] + CO2 + Acyl-carrier protein (R04952, EC 2.3.1.179, 2.3.1.41). Catalysed by 3-oxoacyl-[acyl-carrier-protein] synthase I: fabB; 3-oxoacyl-[acyl-carrier-protein] synthase II: fabF.
6) 3-Oxohexanoyl-[acp] <=> (3R)-3-Hydroxyhexanoyl-[acyl-carrier protein]. (3R)-3-Hydroxyhexanoyl-[acyl-carrier protein] + NADP+ <=> 3-Oxohexanoyl-[acp] + NADPH + H+ (R04953, EC 1.1.1.100). Catalysed by 3-oxoacyl-[acyl-carrier protein] reductase: fabG, QAO71_12775.
7) (3R)-3-Hydroxyhexanoyl-[acyl-carrier protein] <=> trans-Hex-2-enoyl-[acp]. (3R)-3-Hydroxyhexanoyl-[acyl-carrier protein] <=> trans-Hex-2-enoyl-[acp] + H2O (R04954, EC 4.2.1.59). Catalysed by 3-hydroxyacyl-[acyl-carrier protein] dehydratase / trans-2-decenoyl-[acyl-carrier protein] isomerase: fabA; 3-hydroxyacyl-[acyl-carrier-protein] dehydratase: fabZ.
8) trans-Hex-2-enoyl-[acp] <=> Hexanoyl-[acp]. Hexanoyl-[acp] + NAD+ <=> trans-Hex-2-enoyl-[acp] + NADH + H+ (R04955, EC 1.3.1.9). Catalysed by enoyl-[acyl-carrier protein] reductase I: fabI. Alternatively: Hexanoyl-[acp] + NADP+ <=> trans-Hex-2-enoyl-[acp] + NADPH + H+ (R04956, EC 1.3.1.10). Catalysed by enoyl-[acyl-carrier protein] reductase I: fabI.
9) Hexanoyl-[acp] + Malonyl-[acyl-carrier protein] <=> 3-Oxooctanoyl-[acp]. Hexanoyl-[acp] + Malonyl-[acyl-carrier protein] <=> 3-Oxooctanoyl-[acp] + CO2 + Acyl-carrier protein (R04957, EC 2.3.1.179, 2.3.1.41). Catalysed by 3-oxoacyl-[acyl-carrier-protein] synthase I: fabB; 3-oxoacyl-[acyl-carrier-protein] synthase II: fabF.
10) 3-Oxooctanoyl-[acp] <=> (3R)-3-Hydroxyoctanoyl-[acyl-carrier protein]. (3R)-3-Hydroxyoctanoyl-[acyl-carrier protein] + NADP+ <=> 3-Oxooctanoyl-[acp] + NADPH + H+ (R04536, EC 1.1.1.100). Catalysed by 3-oxoacyl-[acyl-carrier protein] reductase: fabG, QAO71_12775.
11) (3R)-3-Hydroxyoctanoyl-[acyl-carrier protein] <=> trans-Oct-2-enoyl-[acp]. (3R)-3-Hydroxyoctanoyl-[acyl-carrier protein] <=> trans-Oct-2-enoyl-[acp] + H2O (R04537, EC 4.2.1.59). Catalysed by 3-hydroxyacyl-[acyl-carrier protein] dehydratase / trans-2-decenoyl-[acyl-carrier protein] isomerase: fabA; 3-hydroxyacyl-[acyl-carrier-protein] dehydratase: fabZ.
12) trans-Oct-2-enoyl-[acp] <=> Octanoyl-[acp]. Octanoyl-[acp] + NAD+ <=> trans-Oct-2-enoyl-[acp] + NADH + H+ (R04958, EC 1.3.1.9). Catalysed by enoyl-[acyl-carrier protein] reductase I: fabI. Alternatively: Octanoyl-[acp] + NADP+ <=> trans-Oct-2-enoyl-[acp] + NADPH + H+ (R04959, EC 1.3.1.10). Catalysed by enoyl-[acyl-carrier protein] reductase I: fabI.
13) Octanoyl-[acp] + Malonyl-[acyl-carrier protein] <=> 3-Oxodecanoyl-[acp]. Octanoyl-[acp] + Malonyl-[acyl-carrier protein] <=> 3-Oxodecanoyl-[acp] + CO2 + Acyl-carrier protein (R04960, EC 2.3.1.179, 2.3.1.41). Catalysed by 3-oxoacyl-[acyl-carrier-protein] synthase I: fabB; 3-oxoacyl-[acyl-carrier-protein] synthase II: fabF.
14) 3-Oxodecanoyl-[acp] <=> (3R)-3-Hydroxydecanoyl-[acyl-carrier protein]. (3R)-3-Hydroxydecanoyl-[acyl-carrier protein] + NADP+ <=> 3-Oxodecanoyl-[acp] + NADPH (R04534, EC 1.1.1.100). Catalysed by 3-oxoacyl-[acyl-carrier protein] reductase: fabG, QAO71_12775.
15) (3R)-3-Hydroxydecanoyl-[acyl-carrier protein] <=> trans-Dec-2-enoyl-[acp]. (3R)-3-Hydroxydecanoyl-[acyl-carrier protein] <=> trans-Dec-2-enoyl-[acp] + H2O (R04535, EC 4.2.1.59). Catalysed by 3-hydroxyacyl-[acyl-carrier protein] dehydratase / trans-2-decenoyl-[acyl-carrier protein] isomerase: fabA; 3-hydroxyacyl-[acyl-carrier-protein] dehydratase: fabZ.
16) trans-Dec-2-enoyl-[acp] <=> Decanoyl-[acp]. Decanoyl-[acp] + NAD+ <=> trans-Dec-2-enoyl-[acp] + NADH + H+ (R04961, EC 1.3.1.9). Catalysed by enoyl-[acyl-carrier protein] reductase I: fabI. Alternatively: Decanoyl-[acp] + NADP+ <=> trans-Dec-2-enoyl-[acp] + NADPH + H+ (R04962, EC 1.3.1.10). Catalysed by enoyl-[acyl-carrier protein] reductase I: fabI.
17) Decanoyl-[acp] + Malonyl-[acyl-carrier protein] <=> 3-Oxododecanoyl-[acp]. Decanoyl-[acp] + Malonyl-[acyl-carrier protein] <=> 3-Oxododecanoyl-[acp] + CO2 + Acyl-carrier protein (R04963, EC 2.3.1.179, 2.3.1.41). Catalysed by 3-oxoacyl-[acyl-carrier-protein] synthase I: fabB; 3-oxoacyl-[acyl-carrier-protein] synthase II: fabF.
18) 3-Oxododecanoyl-[acp] <=> (3R)-3-Hydroxydodecanoyl-[acyl-carrier protein]. (3R)-3-Hydroxydodecanoyl-[acyl-carrier protein] + NADP+ <=> 3-Oxododecanoyl-[acp] + NADPH + H+ (R04964, EC 1.1.1.100). Catalysed by 3-oxoacyl-[acyl-carrier protein] reductase: fabG, QAO71_12775.
19) (3R)-3-Hydroxydodecanoyl-[acyl-carrier protein] <=> trans-Dodec-2-enoyl-[acp]. (3R)-3-Hydroxydodecanoyl-[acyl-carrier protein] <=> trans-Dodec-2-enoyl-[acp] + H2O (R04965, EC 4.2.1.59). Catalysed by 3-hydroxyacyl-[acyl-carrier protein] dehydratase / trans-2-decenoyl-[acyl-carrier protein] isomerase: fabA; 3-hydroxyacyl-[acyl-carrier-protein] dehydratase: fabZ.
20) trans-Dodec-2-enoyl-[acp] <=> Dodecanoyl-[acyl-carrier protein]. Dodecanoyl-[acyl-carrier protein] + NAD+ <=> trans-Dodec-2-enoyl-[acp] + NADH + H+ (R04724, EC 1.3.1.9). Catalysed by enoyl-[acyl-carrier protein] reductase I: fabI. Alternatively: Dodecanoyl-[acyl-carrier protein] + NADP+ <=> trans-Dodec-2-enoyl-[acp] + NADPH + H+ (R04725, EC 1.3.1.10). Catalysed by enoyl-[acyl-carrier protein] reductase I: fabI.
21) Dodecanoyl-[acyl-carrier protein] + Malonyl-[acyl-carrier protein] <=> 3-Oxotetradecanoyl-[acp]. Dodecanoyl-[acyl-carrier protein] + Malonyl-[acyl-carrier protein] <=> 3-Oxotetradecanoyl-[acp] + CO2 + Acyl-carrier protein (R04726, EC 2.3.1.179, 2.3.1.41). Catalysed by 3-oxoacyl-[acyl-carrier-protein] synthase I: fabB; 3-oxoacyl-[acyl-carrier-protein] synthase II: fabF.
22) 3-Oxotetradecanoyl-[acp] <=> (3R)-3-Hydroxytetradecanoyl-[acyl-carrier protein]. (3R)-3-Hydroxytetradecanoyl-[acyl-carrier protein] + NADP+ <=> 3-Oxotetradecanoyl-[acp] + NADPH + H+ (R04566, EC 1.1.1.100). Catalysed by 3-oxoacyl-[acyl-carrier protein] reductase: fabG, QAO71_12775.
23) (3R)-3-Hydroxytetradecanoyl-[acyl-carrier protein] <=> trans-Tetradec-2-enoyl-[acp]. (3R)-3-Hydroxytetradecanoyl-[acyl-carrier protein] <=> trans-Tetradec-2-enoyl-[acp] + H2O (R04568, EC 4.2.1.59). Catalysed by 3-hydroxyacyl-[acyl-carrier protein] dehydratase / trans-2-decenoyl-[acyl-carrier protein] isomerase: fabA; 3-hydroxyacyl-[acyl-carrier-protein] dehydratase: fabZ.
24) trans-Tetradec-2-enoyl-[acp] <=> Tetradecanoyl-[acp]. Tetradecanoyl-[acp] + NAD+ <=> trans-Tetradec-2-enoyl-[acp] + NADH + H+ (R04966, EC 1.3.1.9). Catalysed by enoyl-[acyl-carrier protein] reductase I: fabI. Alternatively: Tetradecanoyl-[acp] + NADP+ <=> trans-Tetradec-2-enoyl-[acp] + NADPH + H+ (R04967, EC 1.3.1.10). Catalysed by enoyl-[acyl-carrier protein] reductase I: fabI.
25) Tetradecanoyl-[acp] + Malonyl-[acyl-carrier protein] <=> 3-Oxohexadecanoyl-[acp]. Tetradecanoyl-[acp] + Malonyl-[acyl-carrier protein] <=> 3-Oxohexadecanoyl-[acp] + CO2 + Acyl-carrier protein (R04968, EC 2.3.1.179, 2.3.1.41). Catalysed by 3-oxoacyl-[acyl-carrier-protein] synthase I: fabB; 3-oxoacyl-[acyl-carrier-protein] synthase II: fabF.
26) 3-Oxohexadecanoyl-[acp] <=> (3R)-3-Hydroxypalmitoyl-[acyl-carrier protein]. (3R)-3-Hydroxypalmitoyl-[acyl-carrier protein] + NADP+ <=> 3-Oxohexadecanoyl-[acp] + NADPH + H+ (R04543, EC 1.1.1.100). Catalysed by 3-oxoacyl-[acyl-carrier protein] reductase: fabG, QAO71_12775.
27) (3R)-3-Hydroxypalmitoyl-[acyl-carrier protein] <=> trans-Hexadec-2-enoyl-[acp]. (3R)-3-Hydroxypalmitoyl-[acyl-carrier protein] <=> trans-Hexadec-2-enoyl-[acp] + H2O (R04544, EC 4.2.1.59). Catalysed by 3-hydroxyacyl-[acyl-carrier protein] dehydratase / trans-2-decenoyl-[acyl-carrier protein] isomerase: fabA; 3-hydroxyacyl-[acyl-carrier-protein] dehydratase: fabZ.
28) trans-Hexadec-2-enoyl-[acp] <=> Hexadecanoyl-[acp]. Hexadecanoyl-[acp] + NAD+ <=> trans-Hexadec-2-enoyl-[acp] + NADH + H+ (R04969, EC 1.3.1.9). Catalysed by enoyl-[acyl-carrier protein] reductase I: fabI. Alternatively: Hexadecanoyl-[acp] + NADP+ <=> trans-Hexadec-2-enoyl-[acp] + NADPH + H+ (R04970, EC 1.3.1.10). Catalysed by enoyl-[acyl-carrier protein] reductase I: fabI.

beta-Oxidation (module M00087, complete in this genome)
1) Palmitoyl-CoA <=> trans-Hexadec-2-enoyl-CoA. Palmitoyl-CoA + FAD <=> trans-Hexadec-2-enoyl-CoA + FADH2 (R01279, EC 1.3.8.7, 1.3.99.-). Catalysed by acyl-CoA dehydrogenase: QAO71_06030, QAO71_08580, QAO71_10820, QAO71_15395, QAO71_16210; acyl-CoA dehydrogenase: QAO71_06550.
2) trans-Hexadec-2-enoyl-CoA <=> (S)-3-Hydroxyhexadecanoyl-CoA. (S)-3-Hydroxyhexadecanoyl-CoA <=> trans-Hexadec-2-enoyl-CoA + H2O (R04738, EC 4.2.1.17). Catalysed by enoyl-CoA hydratase: QAO71_12365; 3-hydroxyacyl-CoA dehydrogenase / enoyl-CoA hydratase / 3-hydroxybutyryl-CoA epimerase / enoyl-CoA isomerase: fadB (QAO71_07490).
3) (S)-3-Hydroxyhexadecanoyl-CoA <=> 3-Oxopalmitoyl-CoA. (S)-3-Hydroxyhexadecanoyl-CoA + NAD+ <=> 3-Oxopalmitoyl-CoA + NADH + H+ (R04737, EC 1.1.1.35). Catalysed by 3-hydroxyacyl-CoA dehydrogenase / enoyl-CoA hydratase / 3-hydroxybutyryl-CoA epimerase / enoyl-CoA isomerase: fadB; 3-hydroxyacyl-CoA dehydrogenase: QAO71_15990.
4) 3-Oxopalmitoyl-CoA <=> Tetradecanoyl-CoA + Acetyl-CoA. Tetradecanoyl-CoA + Acetyl-CoA <=> CoA + 3-Oxopalmitoyl-CoA (R03991, EC 2.3.1.16). Catalysed by acetyl-CoA acyltransferase: QAO71_06000, fadA (QAO71_07495), QAO71_12525, QAO71_12560.
5) Tetradecanoyl-CoA <=> trans-Tetradec-2-enoyl-CoA. Tetradecanoyl-CoA + FAD <=> trans-Tetradec-2-enoyl-CoA + FADH2 (R03990, EC 1.3.8.7, 1.3.99.-). Catalysed by acyl-CoA dehydrogenase: QAO71_06030, QAO71_08580, QAO71_10820, QAO71_15395, QAO71_16210; acyl-CoA dehydrogenase: QAO71_06550.
6) trans-Tetradec-2-enoyl-CoA <=> (S)-3-Hydroxytetradecanoyl-CoA. (S)-3-Hydroxytetradecanoyl-CoA <=> trans-Tetradec-2-enoyl-CoA + H2O (R04740, EC 4.2.1.17). Catalysed by enoyl-CoA hydratase: QAO71_12365; 3-hydroxyacyl-CoA dehydrogenase / enoyl-CoA hydratase / 3-hydroxybutyryl-CoA epimerase / enoyl-CoA isomerase: fadB.
7) (S)-3-Hydroxytetradecanoyl-CoA <=> 3-Oxotetradecanoyl-CoA. (S)-3-Hydroxytetradecanoyl-CoA + NAD+ <=> 3-Oxotetradecanoyl-CoA + NADH (R04739, EC 1.1.1.35). Catalysed by 3-hydroxyacyl-CoA dehydrogenase / enoyl-CoA hydratase / 3-hydroxybutyryl-CoA epimerase / enoyl-CoA isomerase: fadB; 3-hydroxyacyl-CoA dehydrogenase: QAO71_15990.
8) 3-Oxotetradecanoyl-CoA <=> Lauroyl-CoA + Acetyl-CoA. Lauroyl-CoA + Acetyl-CoA <=> CoA + 3-Oxotetradecanoyl-CoA (R03858, EC 2.3.1.16). Catalysed by acetyl-CoA acyltransferase: QAO71_06000, fadA, QAO71_12525, QAO71_12560.
9) Lauroyl-CoA <=> 2-trans-Dodecenoyl-CoA. Lauroyl-CoA + FAD <=> 2-trans-Dodecenoyl-CoA + FADH2 (R03857, EC 1.3.8.7, 1.3.99.-). Catalysed by acyl-CoA dehydrogenase: QAO71_06030, QAO71_08580, QAO71_10820, QAO71_15395, QAO71_16210; acyl-CoA dehydrogenase: QAO71_06550.
10) 2-trans-Dodecenoyl-CoA <=> (S)-3-Hydroxydodecanoyl-CoA. (S)-3-Hydroxydodecanoyl-CoA <=> 2-trans-Dodecenoyl-CoA + H2O (R04170, EC 4.2.1.17). Catalysed by enoyl-CoA hydratase: QAO71_12365; 3-hydroxyacyl-CoA dehydrogenase / enoyl-CoA hydratase / 3-hydroxybutyryl-CoA epimerase / enoyl-CoA isomerase: fadB.
11) (S)-3-Hydroxydodecanoyl-CoA <=> 3-Oxododecanoyl-CoA. (S)-3-Hydroxydodecanoyl-CoA + NAD+ <=> 3-Oxododecanoyl-CoA + NADH + H+ (R04741, EC 1.1.1.35). Catalysed by 3-hydroxyacyl-CoA dehydrogenase / enoyl-CoA hydratase / 3-hydroxybutyryl-CoA epimerase / enoyl-CoA isomerase: fadB; 3-hydroxyacyl-CoA dehydrogenase: QAO71_15990.
12) 3-Oxododecanoyl-CoA <=> Decanoyl-CoA + Acetyl-CoA. Decanoyl-CoA + Acetyl-CoA <=> CoA + 3-Oxododecanoyl-CoA (R04742, EC 2.3.1.16). Catalysed by acetyl-CoA acyltransferase: QAO71_06000, fadA, QAO71_12525, QAO71_12560.
13) Decanoyl-CoA <=> trans-Dec-2-enoyl-CoA. Decanoyl-CoA + FAD <=> trans-Dec-2-enoyl-CoA + FADH2 (R04754, EC 1.3.8.7, 1.3.99.-). Catalysed by acyl-CoA dehydrogenase: QAO71_06030, QAO71_08580, QAO71_10820, QAO71_15395, QAO71_16210; acyl-CoA dehydrogenase: QAO71_06550.
14) trans-Dec-2-enoyl-CoA <=> (S)-Hydroxydecanoyl-CoA. (S)-Hydroxydecanoyl-CoA <=> trans-Dec-2-enoyl-CoA + H2O (R04744, EC 4.2.1.17). Catalysed by enoyl-CoA hydratase: QAO71_12365; 3-hydroxyacyl-CoA dehydrogenase / enoyl-CoA hydratase / 3-hydroxybutyryl-CoA epimerase / enoyl-CoA isomerase: fadB.
15) (S)-Hydroxydecanoyl-CoA <=> 3-Oxodecanoyl-CoA. (S)-Hydroxydecanoyl-CoA + NAD+ <=> 3-Oxodecanoyl-CoA + NADH + H+ (R04743, EC 1.1.1.35). Catalysed by 3-hydroxyacyl-CoA dehydrogenase: QAO71_15990.
16) 3-Oxodecanoyl-CoA <=> Octanoyl-CoA + Acetyl-CoA. Octanoyl-CoA + Acetyl-CoA <=> CoA + 3-Oxodecanoyl-CoA (R03778, EC 2.3.1.16). Catalysed by acetyl-CoA acyltransferase: QAO71_06000, fadA, QAO71_12525, QAO71_12560.
17) Octanoyl-CoA <=> trans-Oct-2-enoyl-CoA. Octanoyl-CoA + FAD <=> trans-Oct-2-enoyl-CoA + FADH2 (R03777, EC 1.3.8.7, 1.3.99.-). Catalysed by acyl-CoA dehydrogenase: QAO71_06030, QAO71_08580, QAO71_10820, QAO71_15395, QAO71_16210; acyl-CoA dehydrogenase: QAO71_06550.
18) trans-Oct-2-enoyl-CoA <=> (S)-3-Hydroxyoctanoyl-CoA. (S)-3-Hydroxyoctanoyl-CoA <=> trans-Oct-2-enoyl-CoA + H2O (R04746, EC 4.2.1.17). Catalysed by enoyl-CoA hydratase: QAO71_12365; 3-hydroxyacyl-CoA dehydrogenase / enoyl-CoA hydratase / 3-hydroxybutyryl-CoA epimerase / enoyl-CoA isomerase: fadB.
19) (S)-3-Hydroxyoctanoyl-CoA <=> 3-Oxooctanoyl-CoA. (S)-3-Hydroxyoctanoyl-CoA + NAD+ <=> 3-Oxooctanoyl-CoA + NADH + H+ (R04745, EC 1.1.1.35). Catalysed by 3-hydroxyacyl-CoA dehydrogenase / enoyl-CoA hydratase / 3-hydroxybutyryl-CoA epimerase / enoyl-CoA isomerase: fadB; 3-hydroxyacyl-CoA dehydrogenase: QAO71_15990.
20) 3-Oxooctanoyl-CoA <=> Hexanoyl-CoA + Acetyl-CoA. Hexanoyl-CoA + Acetyl-CoA <=> CoA + 3-Oxooctanoyl-CoA (R04747, EC 2.3.1.16). Catalysed by acetyl-CoA acyltransferase: QAO71_06000, fadA, QAO71_12525, QAO71_12560.
21) Hexanoyl-CoA <=> trans-Hex-2-enoyl-CoA. Hexanoyl-CoA + FAD <=> trans-Hex-2-enoyl-CoA + FADH2 (R04751, EC 1.3.8.1, 1.3.8.7, 1.3.99.-). Catalysed by butyryl-CoA dehydrogenase: QAO71_11535; acyl-CoA dehydrogenase: QAO71_06030, QAO71_08580, QAO71_10820, QAO71_15395, QAO71_16210; acyl-CoA dehydrogenase: QAO71_06550.
22) trans-Hex-2-enoyl-CoA <=> (S)-Hydroxyhexanoyl-CoA. (S)-Hydroxyhexanoyl-CoA <=> trans-Hex-2-enoyl-CoA + H2O (R04749, EC 4.2.1.17). Catalysed by enoyl-CoA hydratase: QAO71_12365; 3-hydroxyacyl-CoA dehydrogenase / enoyl-CoA hydratase / 3-hydroxybutyryl-CoA epimerase / enoyl-CoA isomerase: fadB.
23) (S)-Hydroxyhexanoyl-CoA <=> 3-Oxohexanoyl-CoA. (S)-Hydroxyhexanoyl-CoA + NAD+ <=> 3-Oxohexanoyl-CoA + NADH + H+ (R04748, EC 1.1.1.35). Catalysed by 3-hydroxyacyl-CoA dehydrogenase / enoyl-CoA hydratase / 3-hydroxybutyryl-CoA epimerase / enoyl-CoA isomerase: fadB; 3-hydroxyacyl-CoA dehydrogenase: QAO71_15990.
24) 3-Oxohexanoyl-CoA <=> Butanoyl-CoA + Acetyl-CoA. Acetyl-CoA + Butanoyl-CoA <=> CoA + 3-Oxohexanoyl-CoA (R01177, EC 2.3.1.16, 2.3.1.9). Catalysed by acetyl-CoA C-acetyltransferase: QAO71_02205, QAO71_13710; acetyl-CoA acyltransferase: QAO71_06000, fadA, QAO71_12525, QAO71_12560.
25) Butanoyl-CoA <=> Crotonoyl-CoA. Butanoyl-CoA + FAD <=> FADH2 + Crotonoyl-CoA (R01175, EC 1.3.8.1, 1.3.8.7, 1.3.99.-). Catalysed by butyryl-CoA dehydrogenase: QAO71_11535; acyl-CoA dehydrogenase: QAO71_06030, QAO71_08580, QAO71_10820, QAO71_15395, QAO71_16210; acyl-CoA dehydrogenase: QAO71_06550.
26) Crotonoyl-CoA <=> (S)-3-Hydroxybutanoyl-CoA. (S)-3-Hydroxybutanoyl-CoA <=> Crotonoyl-CoA + H2O (R03026, EC 4.2.1.17). Catalysed by enoyl-CoA hydratase: QAO71_12365; 3-hydroxyacyl-CoA dehydrogenase / enoyl-CoA hydratase / 3-hydroxybutyryl-CoA epimerase / enoyl-CoA isomerase: fadB.
27) (S)-3-Hydroxybutanoyl-CoA <=> Acetoacetyl-CoA. (S)-3-Hydroxybutanoyl-CoA + NAD+ <=> Acetoacetyl-CoA + NADH + H+ (R01975, EC 1.1.1.35). Catalysed by 3-hydroxyacyl-CoA dehydrogenase / enoyl-CoA hydratase / 3-hydroxybutyryl-CoA epimerase / enoyl-CoA isomerase: fadB; 3-hydroxyacyl-CoA dehydrogenase: QAO71_15990.
28) Acetoacetyl-CoA <=> Acetyl-CoA. 2 Acetyl-CoA <=> CoA + Acetoacetyl-CoA (R00238, EC 2.3.1.16, 2.3.1.9). Catalysed by acetyl-CoA C-acetyltransferase: QAO71_02205, QAO71_13710; acetyl-CoA acyltransferase: QAO71_06000, fadA, QAO71_12525, QAO71_12560.

Valine/isoleucine biosynthesis, pyruvate => valine / 2-oxobutanoate => isoleucine (module M00019, complete in this genome)
1) Pyruvate <=> (S)-2-Acetolactate. (S)-2-Acetolactate + CO2 <=> 2 Pyruvate (R00226, EC 2.2.1.6). Catalysed by acetolactate synthase I/II/III large subunit: QAO71_02335, QAO71_06240; acetolactate synthase I/III small subunit: ilvN (QAO71_02340).
2) (S)-2-Acetolactate <=> 3-Hydroxy-3-methyl-2-oxobutanoic acid (R05071, EC 1.1.1.86). Catalysed by ketol-acid reductoisomerase: ilvC (QAO71_02345).
3) 3-Hydroxy-3-methyl-2-oxobutanoic acid => (R)-2,3-Dihydroxy-3-methylbutanoate. (R)-2,3-Dihydroxy-3-methylbutanoate + NADP+ <=> 3-Hydroxy-3-methyl-2-oxobutanoic acid + NADPH + H+ (R04440, EC 1.1.1.86). Catalysed by ketol-acid reductoisomerase: ilvC.
- Alternative to steps 2-3: (S)-2-Acetolactate => (R)-2,3-Dihydroxy-3-methylbutanoate. (R)-2,3-Dihydroxy-3-methylbutanoate + NADP+ <=> (S)-2-Acetolactate + NADPH + H+ (R04439, EC 1.1.1.86). Catalysed by ketol-acid reductoisomerase: ilvC.
4) (R)-2,3-Dihydroxy-3-methylbutanoate <=> 3-Methyl-2-oxobutanoic acid. (R)-2,3-Dihydroxy-3-methylbutanoate <=> 3-Methyl-2-oxobutanoic acid + H2O (R04441, EC 4.2.1.9). Catalysed by dihydroxy-acid dehydratase: ilvD (QAO71_14035).
5) 3-Methyl-2-oxobutanoic acid <=> L-Valine. L-Valine + 2-Oxoglutarate <=> 3-Methyl-2-oxobutanoic acid + L-Glutamate (R01214, EC 2.6.1.42). Catalysed by branched-chain amino acid aminotransferase: QAO71_04650.
6) New starting compound: 2-Oxobutanoate <=> (S)-2-Aceto-2-hydroxybutanoate. Pyruvate + 2-Oxobutanoate <=> (S)-2-Aceto-2-hydroxybutanoate + CO2 (R08648, EC 2.2.1.6). Catalysed by acetolactate synthase I/II/III large subunit: QAO71_02335, QAO71_06240; acetolactate synthase I/III small subunit: ilvN.
7) (S)-2-Aceto-2-hydroxybutanoate <=> (R)-3-Hydroxy-3-methyl-2-oxopentanoate (R05069, EC 1.1.1.86). Catalysed by ketol-acid reductoisomerase: ilvC.
8) (R)-3-Hydroxy-3-methyl-2-oxopentanoate => (R)-2,3-Dihydroxy-3-methylpentanoate. (R)-2,3-Dihydroxy-3-methylpentanoate + NADP+ <=> (R)-3-Hydroxy-3-methyl-2-oxopentanoate + NADPH + H+ (R05068, EC 1.1.1.86). Catalysed by ketol-acid reductoisomerase: ilvC.
9) (R)-2,3-Dihydroxy-3-methylpentanoate <=> (S)-3-Methyl-2-oxopentanoic acid. (R)-2,3-Dihydroxy-3-methylpentanoate <=> (S)-3-Methyl-2-oxopentanoic acid + H2O (R05070, EC 4.2.1.9). Catalysed by dihydroxy-acid dehydratase: ilvD.
10) (S)-3-Methyl-2-oxopentanoic acid <=> L-Isoleucine. L-Isoleucine + 2-Oxoglutarate <=> (S)-3-Methyl-2-oxopentanoic acid + L-Glutamate (R02199, EC 2.6.1.42). Catalysed by branched-chain amino acid aminotransferase: QAO71_04650.

De novo purine biosynthesis, PRPP + glutamine => IMP (module M00048, complete in this genome)
1) 5-Phospho-alpha-D-ribose 1-diphosphate + L-Glutamine <=> 5-Phosphoribosylamine. 5-Phosphoribosylamine + Diphosphate + L-Glutamate <=> L-Glutamine + 5-Phospho-alpha-D-ribose 1-diphosphate + H2O (R01072, EC 2.4.2.14). Catalysed by amidophosphoribosyltransferase: purF (QAO71_09165).
2) 5-Phosphoribosylamine <=> 5'-Phosphoribosylglycinamide. ATP + 5-Phosphoribosylamine + Glycine <=> ADP + Orthophosphate + 5'-Phosphoribosylglycinamide (R04144, EC 6.3.4.13). Catalysed by phosphoribosylamine---glycine ligase: purD (QAO71_11455).
3) 5'-Phosphoribosylglycinamide <=> 5'-Phosphoribosyl-N-formylglycinamide. Formate + ATP + 5'-Phosphoribosylglycinamide <=> ADP + Orthophosphate + 5'-Phosphoribosyl-N-formylglycinamide (R06974, EC 6.3.1.21). Catalysed by phosphoribosylglycinamide formyltransferase 2: purT (QAO71_03590).
4) 5'-Phosphoribosyl-N-formylglycinamide <=> 2-(Formamido)-N1-(5'-phosphoribosyl)acetamidine. ATP + 5'-Phosphoribosyl-N-formylglycinamide + L-Glutamine + H2O <=> ADP + Orthophosphate + 2-(Formamido)-N1-(5'-phosphoribosyl)acetamidine + L-Glutamate (R04463, EC 6.3.5.3). Catalysed by phosphoribosylformylglycinamidine synthase: purL (QAO71_03265).
5) 2-(Formamido)-N1-(5'-phosphoribosyl)acetamidine <=> Aminoimidazole ribotide. ATP + 2-(Formamido)-N1-(5'-phosphoribosyl)acetamidine <=> ADP + Orthophosphate + Aminoimidazole ribotide (R04208, EC 6.3.3.1). Catalysed by phosphoribosylformylglycinamidine cyclo-ligase: purM (QAO71_12085).
6) Aminoimidazole ribotide <=> 5-Carboxyamino-1-(5-phospho-D-ribosyl)imidazole. ATP + Aminoimidazole ribotide + HCO3- <=> ADP + Orthophosphate + 5-Carboxyamino-1-(5-phospho-D-ribosyl)imidazole (R07404, EC 6.3.4.18). Catalysed by 5-(carboxyamino)imidazole ribonucleotide synthase: QAO71_16675.
7) 5-Carboxyamino-1-(5-phospho-D-ribosyl)imidazole <=> 1-(5-Phospho-D-ribosyl)-5-amino-4-imidazolecarboxylate (R07405, EC 5.4.99.18). Catalysed by 5-(carboxyamino)imidazole ribonucleotide mutase: purE (QAO71_16670).
8) 1-(5-Phospho-D-ribosyl)-5-amino-4-imidazolecarboxylate <=> 1-(5'-Phosphoribosyl)-5-amino-4-(N-succinocarboxamide)-imidazole. ATP + 1-(5-Phospho-D-ribosyl)-5-amino-4-imidazolecarboxylate + L-Aspartate <=> ADP + Orthophosphate + 1-(5'-Phosphoribosyl)-5-amino-4-(N-succinocarboxamide)-imidazole (R04591, EC 6.3.2.6). Catalysed by phosphoribosylaminoimidazole-succinocarboxamide synthase: QAO71_11880, QAO71_13435.
9) 1-(5'-Phosphoribosyl)-5-amino-4-(N-succinocarboxamide)-imidazole <=> 1-(5'-Phosphoribosyl)-5-amino-4-imidazolecarboxamide. 1-(5'-Phosphoribosyl)-5-amino-4-(N-succinocarboxamide)-imidazole <=> Fumarate + 1-(5'-Phosphoribosyl)-5-amino-4-imidazolecarboxamide (R04559, EC 4.3.2.2). Catalysed by adenylosuccinate lyase: purB (QAO71_08180).
10) 1-(5'-Phosphoribosyl)-5-amino-4-imidazolecarboxamide <=> 1-(5'-Phosphoribosyl)-5-formamido-4-imidazolecarboxamide. 10-Formyltetrahydrofolate + 1-(5'-Phosphoribosyl)-5-amino-4-imidazolecarboxamide <=> Tetrahydrofolate + 1-(5'-Phosphoribosyl)-5-formamido-4-imidazolecarboxamide (R04560, EC 2.1.2.3). Catalysed by phosphoribosylaminoimidazolecarboxamide formyltransferase / IMP cyclohydrolase: purH (QAO71_11450).
11) 1-(5'-Phosphoribosyl)-5-formamido-4-imidazolecarboxamide <=> IMP. IMP + H2O <=> 1-(5'-Phosphoribosyl)-5-formamido-4-imidazolecarboxamide (R01127, EC 3.5.4.10). Catalysed by phosphoribosylaminoimidazolecarboxamide formyltransferase / IMP cyclohydrolase: purH.

Lysine biosynthesis, succinyl-DAP pathway, aspartate => lysine (module M00016, complete in this genome)
1) L-Aspartate <=> 4-Phospho-L-aspartate. ATP + L-Aspartate <=> ADP + 4-Phospho-L-aspartate (R00480, EC 2.7.2.4). Catalysed by aspartate kinase: QAO71_05575, QAO71_11080.
2) 4-Phospho-L-aspartate <=> L-Aspartate 4-semialdehyde. L-Aspartate 4-semialdehyde + Orthophosphate + NADP+ <=> 4-Phospho-L-aspartate + NADPH + H+ (R02291, EC 1.2.1.11). Catalysed by aspartate-semialdehyde dehydrogenase: asd (QAO71_09220).
3) L-Aspartate 4-semialdehyde <=> (2S,4S)-4-Hydroxy-2,3,4,5-tetrahydrodipicolinate. L-Aspartate 4-semialdehyde + Pyruvate <=> (2S,4S)-4-Hydroxy-2,3,4,5-tetrahydrodipicolinate + H2O (R10147, EC 4.3.3.7). Catalysed by 4-hydroxy-tetrahydrodipicolinate synthase: dapA (QAO71_11895).
4) (2S,4S)-4-Hydroxy-2,3,4,5-tetrahydrodipicolinate <=> 2,3,4,5-Tetrahydrodipicolinate. 2,3,4,5-Tetrahydrodipicolinate + NAD+ + H2O <=> (2S,4S)-4-Hydroxy-2,3,4,5-tetrahydrodipicolinate + NADH + H+ (R04198, EC 1.17.1.8). Catalysed by 4-hydroxy-tetrahydrodipicolinate reductase: dapB (QAO71_02065). Alternatively: 2,3,4,5-Tetrahydrodipicolinate + NADP+ + H2O <=> (2S,4S)-4-Hydroxy-2,3,4,5-tetrahydrodipicolinate + NADPH + H+ (R04199, EC 1.17.1.8). Catalysed by 4-hydroxy-tetrahydrodipicolinate reductase: dapB.
5) 2,3,4,5-Tetrahydrodipicolinate <=> N-Succinyl-2-L-amino-6-oxoheptanedioate. Succinyl-CoA + 2,3,4,5-Tetrahydrodipicolinate + H2O <=> CoA + N-Succinyl-2-L-amino-6-oxoheptanedioate (R04365, EC 2.3.1.117). Catalysed by 2,3,4,5-tetrahydropyridine-2,6-dicarboxylate N-succinyltransferase: dapD (QAO71_03985).
6) N-Succinyl-2-L-amino-6-oxoheptanedioate <=> N-Succinyl-LL-2,6-diaminoheptanedioate. N-Succinyl-LL-2,6-diaminoheptanedioate + 2-Oxoglutarate <=> N-Succinyl-2-L-amino-6-oxoheptanedioate + L-Glutamate (R04475, EC 2.6.1.17). Catalysed by N-succinyldiaminopimelate aminotransferase: dapC (QAO71_03995).
7) N-Succinyl-LL-2,6-diaminoheptanedioate <=> LL-2,6-Diaminoheptanedioate. N-Succinyl-LL-2,6-diaminoheptanedioate + H2O <=> Succinate + LL-2,6-Diaminoheptanedioate (R02734, EC 3.5.1.18). Catalysed by succinyl-diaminopimelate desuccinylase: dapE (QAO71_03935).
8) LL-2,6-Diaminoheptanedioate <=> meso-2,6-Diaminoheptanedioate (R02735, EC 5.1.1.7). Catalysed by diaminopimelate epimerase: dapF (QAO71_15665).
9) meso-2,6-Diaminoheptanedioate <=> L-Lysine. meso-2,6-Diaminoheptanedioate <=> L-Lysine + CO2 (R00451, EC 4.1.1.20). Catalysed by diaminopimelate decarboxylase: lysA (QAO71_15660).

Deoxyribonucleotide biosynthesis, ADP/GDP/CDP/UDP => dATP/dGTP/dCTP/dUTP (module M00053, complete in this genome)
1) ADP <=> dADP. dADP + Thioredoxin disulfide + H2O <=> Thioredoxin + ADP (R02017, EC 1.17.4.1). Catalysed by ribonucleoside-diphosphate reductase alpha chain: QAO71_08730, nrdA (QAO71_13800); ribonucleoside-diphosphate reductase beta chain: nrdB (QAO71_13805).
2) dADP <=> dATP. ATP + dADP <=> ADP + dATP (R01137, EC 2.7.4.6). Catalysed by nucleoside-diphosphate kinase: ndk (QAO71_13550).
3) New starting compound: GDP <=> dGDP. dGDP + Thioredoxin disulfide + H2O <=> GDP + Thioredoxin (R02019, EC 1.17.4.1). Catalysed by ribonucleoside-diphosphate reductase alpha chain: QAO71_08730, nrdA; ribonucleoside-diphosphate reductase beta chain: nrdB.
4) dGDP <=> dGTP. ATP + dGDP <=> ADP + dGTP (R01857, EC 2.7.4.6). Catalysed by nucleoside-diphosphate kinase: ndk.
5) New starting compound: CDP <=> dCDP. dCDP + Thioredoxin disulfide + H2O <=> Thioredoxin + CDP (R02024, EC 1.17.4.1). Catalysed by ribonucleoside-diphosphate reductase alpha chain: QAO71_08730, nrdA; ribonucleoside-diphosphate reductase beta chain: nrdB.
6) dCDP <=> dCTP. ATP + dCDP <=> ADP + dCTP (R02326, EC 2.7.4.6). Catalysed by nucleoside-diphosphate kinase: ndk.
7) New starting compound: UDP <=> dUDP. dUDP + Thioredoxin disulfide + H2O <=> Thioredoxin + UDP (R02018, EC 1.17.4.1). Catalysed by ribonucleoside-diphosphate reductase alpha chain: QAO71_08730, nrdA; ribonucleoside-diphosphate reductase beta chain: nrdB.
8) dUDP <=> dUTP. ATP + dUDP <=> ADP + dUTP (R02331, EC 2.7.4.6). Catalysed by nucleoside-diphosphate kinase: ndk.

Shikimate pathway, phosphoenolpyruvate + erythrose-4P => chorismate (module M00022, complete in this genome)
1) Phosphoenolpyruvate + D-Erythrose 4-phosphate <=> 2-Dehydro-3-deoxy-D-arabino-heptonate 7-phosphate. Phosphoenolpyruvate + D-Erythrose 4-phosphate + H2O <=> 2-Dehydro-3-deoxy-D-arabino-heptonate 7-phosphate + Orthophosphate (R01826, EC 2.5.1.54). Catalysed by 3-deoxy-7-phosphoheptulonate synthase: QAO71_07150.
2) 2-Dehydro-3-deoxy-D-arabino-heptonate 7-phosphate <=> 3-Dehydroquinate. 2-Dehydro-3-deoxy-D-arabino-heptonate 7-phosphate <=> 3-Dehydroquinate + Orthophosphate (R03083, EC 4.2.3.4). Catalysed by 3-dehydroquinate synthase: aroB (QAO71_14775).
3) 3-Dehydroquinate <=> 3-Dehydroshikimate. 3-Dehydroquinate <=> 3-Dehydroshikimate + H2O (R03084, EC 4.2.1.10). Catalysed by 3-dehydroquinate dehydratase II: aroQ (QAO71_11415).
4) 3-Dehydroshikimate <=> Shikimate. Shikimate + NADP+ <=> 3-Dehydroshikimate + NADPH + H+ (R02413, EC 1.1.1.25). Catalysed by shikimate dehydrogenase: aroE (QAO71_00180).
5) Shikimate <=> Shikimate 3-phosphate. ATP + Shikimate <=> ADP + Shikimate 3-phosphate (R02412, EC 2.7.1.71). Catalysed by shikimate kinase: aroK (QAO71_14780).
6) Shikimate 3-phosphate <=> 5-O-(1-Carboxyvinyl)-3-phosphoshikimate. Phosphoenolpyruvate + Shikimate 3-phosphate <=> Orthophosphate + 5-O-(1-Carboxyvinyl)-3-phosphoshikimate (R03460, EC 2.5.1.19). Catalysed by cyclohexadieny/prephenate dehydrogenase / 3-phosphoshikimate 1-carboxyvinyltransferase: QAO71_10165.
7) 5-O-(1-Carboxyvinyl)-3-phosphoshikimate <=> Chorismate. 5-O-(1-Carboxyvinyl)-3-phosphoshikimate <=> Chorismate + Orthophosphate (R01714, EC 4.2.3.5). Catalysed by chorismate synthase: aroC (QAO71_09275).

Threonine biosynthesis, aspartate => homoserine => threonine (module M00018, complete in this genome)
1) L-Aspartate <=> 4-Phospho-L-aspartate. Reaction R00480 (QAO71_05575, QAO71_11080), as in step 1 of module M00016.
2) 4-Phospho-L-aspartate <=> L-Aspartate 4-semialdehyde. Reaction R02291 (asd), as in step 2 of module M00016.
3) L-Aspartate 4-semialdehyde <=> L-Homoserine. L-Homoserine + NAD+ <=> L-Aspartate 4-semialdehyde + NADH + H+ (R01773, EC 1.1.1.3). Catalysed by homoserine dehydrogenase: QAO71_03640. Alternatively: L-Homoserine + NADP+ <=> L-Aspartate 4-semialdehyde + NADPH + H+ (R01775, EC 1.1.1.3). Catalysed by homoserine dehydrogenase: QAO71_03640.
4) L-Homoserine <=> O-Phospho-L-homoserine. ATP + L-Homoserine <=> ADP + O-Phospho-L-homoserine (R01771, EC 2.7.1.39). Catalysed by phosphoserine / homoserine phosphotransferase: thrH (QAO71_07170).
5) O-Phospho-L-homoserine <=> L-Threonine. O-Phospho-L-homoserine + H2O <=> L-Threonine + Orthophosphate (R01466, EC 4.2.3.1). Catalysed by threonine synthase: thrC (QAO71_03645).

Pyrimidine deoxyribonucleotide biosynthesis, UDP => dTTP (module M00938, complete in this genome)
1) UDP <=> dUDP. Reaction R02018 (QAO71_08730, nrdA, nrdB), as in step 7 of module M00053.
2) dUDP <=> dUTP. Reaction R02331 (ndk), as in step 8 of module M00053.
3) dUTP <=> dUMP. dUTP + H2O <=> dUMP + Diphosphate (R02100, EC 3.6.1.23). Catalysed by dUTP diphosphatase: dut (QAO71_16135).
4) dUMP <=> dTMP. dUMP + 5,10-Methylenetetrahydrofolate <=> Dihydrofolate + dTMP (R02101, EC 2.1.1.45). Catalysed by thymidylate synthase: QAO71_14055.
5) dTMP <=> dTDP. ATP + dTMP <=> ADP + dTDP (R02094, EC 2.7.4.9). Catalysed by dTMP kinase: tmk (QAO71_08795).
6) dTDP <=> dTTP. ATP + dTDP <=> ADP + dTTP (R02093, EC 2.7.4.6). Catalysed by nucleoside-diphosphate kinase: ndk.

Guanine ribonucleotide biosynthesis, IMP => GDP,GTP (module M00050, complete in this genome)
1) IMP <=> Xanthosine 5'-phosphate. IMP + NAD+ + H2O <=> Xanthosine 5'-phosphate + NADH + H+ (R01130, EC 1.1.1.205). Catalysed by IMP dehydrogenase: guaB (QAO71_13475).
2) Xanthosine 5'-phosphate <=> GMP. ATP + Xanthosine 5'-phosphate + Ammonia <=> AMP + Diphosphate + GMP (R01230, EC 6.3.5.2). Catalysed by GMP synthase (glutamine-hydrolysing): guaA (QAO71_13470). Alternatively: ATP + Xanthosine 5'-phosphate + L-Glutamine + H2O <=> AMP + Diphosphate + GMP + L-Glutamate (R01231, EC 6.3.5.2). Catalysed by GMP synthase (glutamine-hydrolysing): guaA.
3) GMP <=> GDP. ATP + GMP <=> ADP + GDP (R00332, EC 2.7.4.8). Catalysed by guanylate kinase: gmk (QAO71_16245).
4) GDP <=> GTP. ATP + GDP <=> ADP + GTP (R00330, EC 2.7.4.6). Catalysed by nucleoside-diphosphate kinase: ndk.

Pyrimidine ribonucleotide biosynthesis, UMP => UDP/UTP,CDP/CTP (module M00052, complete in this genome)
1) UMP <=> UDP. ATP + UMP <=> ADP + UDP (R00158, EC 2.7.4.22). Catalysed by uridylate kinase: pyrH (QAO71_04020).
2) UDP <=> UTP. ATP + UDP <=> ADP + UTP (R00156, EC 2.7.4.6). Catalysed by nucleoside-diphosphate kinase: ndk.
3) UTP <=> CTP. ATP + UTP + Ammonia <=> ADP + Orthophosphate + CTP (R00571, EC 6.3.4.2). Catalysed by CTP synthase: QAO71_04100. Alternatively: ATP + UTP + L-Glutamine + H2O <=> ADP + Orthophosphate + CTP + L-Glutamate (R00573, EC 6.3.4.2). Catalysed by CTP synthase: QAO71_04100.
4) CTP <=> CDP. ATP + CDP <=> ADP + CTP (R00570, EC 2.7.4.6). Catalysed by nucleoside-diphosphate kinase: ndk.

Pentose phosphate pathway, non-oxidative phase, fructose-6P => ribose-5P (module M00007, complete in this genome)
1) D-Fructose 6-phosphate + D-Glyceraldehyde 3-phosphate <=> D-Erythrose 4-phosphate + D-Xylulose 5-phosphate (R01067, EC 2.2.1.1). Catalysed by transketolase: tkt (QAO71_14415).
2) D-Erythrose 4-phosphate + D-Fructose 6-phosphate <=> Sedoheptulose 7-phosphate + D-Glyceraldehyde 3-phosphate. Sedoheptulose 7-phosphate + D-Glyceraldehyde 3-phosphate <=> D-Erythrose 4-phosphate + D-Fructose 6-phosphate (R08575, EC 2.2.1.2). Catalysed by transaldolase: tal (QAO71_06595).
3) Sedoheptulose 7-phosphate + D-Glyceraldehyde 3-phosphate <=> D-Ribose 5-phosphate + D-Xylulose 5-phosphate (R01641, EC 2.2.1.1). Catalysed by transketolase: tkt.
4) D-Xylulose 5-phosphate <=> D-Ribulose 5-phosphate. D-Ribulose 5-phosphate <=> D-Xylulose 5-phosphate (R01529, EC 5.1.3.1). Catalysed by ribulose-phosphate 3-epimerase: rpe (QAO71_14570).
5) D-Ribulose 5-phosphate <=> D-Ribose 5-phosphate. D-Ribose 5-phosphate <=> D-Ribulose 5-phosphate (R01056, EC 5.3.1.6). Catalysed by ribose 5-phosphate isomerase A: rpiA (QAO71_14175).

Adenine ribonucleotide biosynthesis, IMP => ADP,ATP (module M00049, complete in this genome)
1) IMP <=> N6-(1,2-Dicarboxyethyl)-AMP. GTP + IMP + L-Aspartate <=> GDP + Orthophosphate + N6-(1,2-Dicarboxyethyl)-AMP (R01135, EC 6.3.4.4). Catalysed by adenylosuccinate synthase: QAO71_05025.
2) N6-(1,2-Dicarboxyethyl)-AMP <=> AMP. N6-(1,2-Dicarboxyethyl)-AMP <=> Fumarate + AMP (R01083, EC 4.3.2.2). Catalysed by adenylosuccinate lyase: purB.
3) AMP <=> ADP. ATP + AMP <=> 2 ADP (R00127, EC 2.7.4.3). Catalysed by adenylate kinase: adk (QAO71_03860).
4) ADP <=> ATP. ATP + NDP <=> ADP + Nucleoside triphosphate (R00331, EC 2.7.4.6). Catalysed by nucleoside-diphosphate kinase: ndk.

CMP-KDO biosynthesis, ribulose-5P => CMP-KDO (module M00063, complete in this genome)
1) D-Ribulose 5-phosphate <=> D-Arabinose 5-phosphate. D-Arabinose 5-phosphate <=> D-Ribulose 5-phosphate (R01530, EC 5.3.1.13). Catalysed by arabinose-5-phosphate isomerase: QAO71_03180.
